Riboflavin metabolism in Lacticaseibacillus casei 5b
Subsystem of Lactobacillus casei 5b (Tjmoutinho/Lactobacillus), a genome-scale metabolic model of Lacticaseibacillus casei 5b. It holds 3 reactions and 2 genes.
The model file names no subsystems; reactions are grouped by the subsystem or pathway that their identifiers have in BiGG, VMH, KEGG or MetaCyc, so a group may be only a fragment of its pathway.

- ATP + Riboflavin ⇌ ADP + FMN + H+ in the cytosol. ATP:riboflavin 5'-phosphotransferase (EC 2.7.1.26), encoded by 1378069_._5_._peg_._1161 and 1378069_._5_._peg_._1161.
- ATP + FMN → PPi + FAD in the cytosol. ATP:FMN adenylyltransferase (EC 2.7.7.2), encoded by 1378069_._5_._peg_._1161 and 1378069_._5_._peg_._1161.
- H2O + H+ + 2,5-Diamino-6-(5'-phosphoribosylamino)-4-pyrimidineone → NH3 + 5-Amino-6--5-phosphoribosylaminouracil in the cytosol. 2,5-Diamino-6-hydroxy-4-(5-phosphoribosylamino)-pyrimidine 2-aminohydrolase (EC 3.5.4.26), encoded by 1378069_._5_._peg_._474.